Lactobacillus shenzhenensis LY-73 (Tjmoutinho/Lactobacillus): Folate biosynthesis
Organism: Schleiferilactobacillus shenzhenensis
8 reactions and 3 genes.
The model file names no subsystems; reactions are grouped by the subsystem or pathway that their identifiers have in BiGG, VMH, KEGG or MetaCyc, so a group may be only a fragment of its pathway.

1. 2-amino-4-hydroxy-6-hydroxymethyl-7,8-dihydropteridine-diphosphate:4-aminobenzoate 2-amino-4-hydroxydihydropteridine-6-methenyltransferase, EC 2.5.1.15
   ABEE + 2-Amino-4-hydroxy-6-hydroxymethyl-7-8-dihydropteridinediphosphate => PPi + H+ + Dihydropteroate  (cytosol)
   Genes: 1231336_._3_._peg_._361

2. 2-amino-4-hydroxy-6-hydroxymethyl-7,8-dihydropteridine:4-aminobenzoate 2-amino-4-hydroxydihydropteridine-6-methenyltransferase, EC 2.5.1.15
   ABEE + 6-hydroxymethyl dihydropterin <=> H2O + Dihydropteroate  (cytosol)
   Genes: 1231336_._3_._peg_._361

3. 7,8-dihydropteroate:L-glutamate ligase (ADP-forming), EC 6.3.2.12, 6.3.2.17
   ATP + L-Glutamate + Dihydropteroate => ADP + Phosphate + H+ + Dihydrofolate  (cytosol)
   Genes: 1231336_._3_._peg_._123 and 1231336_._3_._peg_._123

4. GTP 8,9-hydrolase, EC 3.5.4.16
   H2O + GTP => Formamidopyrimidine nucleoside triphosphate  (cytosol)
   Genes: 1231336_._3_._peg_._1661

5. formamidopyrimidine nucleoside triphosphate amidohydrolase, EC 3.5.4.16
   H2O + Formamidopyrimidine nucleoside triphosphate <=> Formate + H+ + 2,5-Diaminopyrimidine nucleoside triphosphate  (cytosol)
   Genes: 1231336_._3_._peg_._1661

6. 2,5-Diaminopyrimidine nucleoside triphosphate mutase, EC 3.5.4.16
   2,5-Diaminopyrimidine nucleoside triphosphate <=> 2,5-Diamino-6-(5'-triphosphoryl-3',4'-trihydroxy-2'-oxopentyl)- amino-4-oxopyrimidine  (cytosol)
   Genes: 1231336_._3_._peg_._1661

7. 2-Amino-4-hydroxy-6-(erythro-1,2,3-trihydroxypropyl) dihydropteridine triphosphate hydrolase, EC 3.5.4.16
   2,5-Diamino-6-(5'-triphosphoryl-3',4'-trihydroxy-2'-oxopentyl)- amino-4-oxopyrimidine => H2O + 7,8-Dihydroneopterin 3'-triphosphate  (cytosol)
   Genes: 1231336_._3_._peg_._1661

8. Tetrahydrofolate:L-glutamate gamma-ligase (ADP-forming), EC 6.3.2.17
   ATP + L-Glutamate + Tetrahydrofolate => ADP + Phosphate + H+ + THF-L-glutamate  (cytosol)
   Genes: 1231336_._3_._peg_._123 and 1231336_._3_._peg_._123

Genes: 1231336_._3_._peg_._361, 1231336_._3_._peg_._1661, 1231336_._3_._peg_._123